NAD metabolism in Salmonella enterica subsp enterica serovar Saintpaul str SARA23
Subsystem of AGORA2 Salmonella enterica subsp enterica serovar Saintpaul str SARA23, a genome-scale metabolic model of Salmonella enterica subsp enterica serovar Saintpaul str SARA23, version 2.01. It holds 22 reactions and 31 genes.

1. L-aspartate oxidase (ASPO1), EC 1.4.3.16
   L-aspartate + H2O + O2 → Hydrogen peroxide + Ammonium + Oxaloacetate  (cytosol)
   Genes: WP_000989177.1 or SESPA_RS20980

2. L-aspartate oxidase (ASPO5), EC 1.4.3.16
   L-aspartate + Fumarate → H+ + Iminoaspartate + Succinate  (cytosol)

3. quinolinate synthase (QULNS), EC 4.1.99.-
   Dihydroxyacetone phosphate + Iminoaspartate → 2 H2O + phosphate + quinolinate(2-)  (cytosol)
   Genes: 439846.4.1252.peg

4. Nicotinate-Nucleotide Diphosphorylase (Carboxylating) (NNDPR), EC 2.4.2.19
   2 H+ + 5-Phospho-alpha-D-ribose 1-diphosphate + quinolinate(2-) → CO2 + Nicotinate D-ribonucleotide + Diphosphate  (cytosol)
   Genes: 439846.4.637.peg

5. Nicotinate-Nucleotide Adenylyltransferase (NNATr), EC 2.7.7.1, 2.7.7.18
   ATP + H+ + Nicotinate D-ribonucleotide → Deamino-NAD+ + Diphosphate  (cytosol)
   Genes: 439846.4.1151.peg

6. NAD synthase (nh3) (NADS1), EC 6.3.1.5, 6.3.5.1
   ATP + Deamino-NAD+ + Ammonium → AMP + H+ + NAD+ + Diphosphate  (cytosol)
   Genes: 439846.4.1809.peg

7. NAD Synthase (Glutamine-Hydrolysing) (NADS2), EC 6.3.5.1
   ATP + Deamino-NAD+ + L-glutamine + H2O → AMP + L-glutamate + H+ + NAD+ + Diphosphate  (cytosol)
   Genes: WP_000970042.1

8. Deamino-NAD+ Nucleotidohydrolase (r0584), EC 3.6.1.9
   Deamino-NAD+ + H2O ⇌ AMP + 2 H+ + Nicotinate D-ribonucleotide  (cytosol)
   Genes: WP_000750759.1

9. Nicotinate-nucleotide dimethylbenzimidazole phosphoribosyltransferase (NNDMBRT), EC 2.4.2.21
   5,6-Dimethylbenzimidazole + Nicotinate D-ribonucleotide → N1-(5-Phospho-alpha-D-ribosyl)-5,6-dimethylbenzimidazole + H+ + Nicotinate  (cytosol)
   Genes: SESPA_RS18270 or WP_001193983.1

10. NAPRTase (NAPRT), EC 2.4.2.11
   H+ + Nicotinate + 5-Phospho-alpha-D-ribose 1-diphosphate → Nicotinate D-ribonucleotide + Diphosphate  (cytosol)
   Genes: WP_000191399.1 or SESPA_RS13560

11. Nicotinate D-Ribonucleotide Phosphohydrolase (NT5C), EC 3.1.3.-, 3.1.3.5
   H2O + Nicotinate D-ribonucleotide → Nicotinate D-ribonucleoside + phosphate  (cytosol)
   Genes: SESPA_RS09125 or SESPA_RS11295 or SESPA_RS27675

12. nucleotide phosphatase (NP1_r), EC 2.4.2.1
   H+ + Nicotinate + alpha-D-Ribose 1-phosphate ⇌ Nicotinate D-ribonucleoside + phosphate  (cytosol)
   Genes: SESPA_RS08835 or (WP_000224870.1 or WP_001119761.1)

13. L-aspartate oxidase (ASPO6), EC 1.4.3.16
   L-aspartate + O2 → Hydrogen peroxide + H+ + Iminoaspartate  (cytosol)
   Genes: 439846.4.3139.peg

14. NAD diphosphatase (NADDP), EC 3.6.1.22, 3.6.1.9
   H2O + NAD+ → AMP + 2 H+ + NMN  (cytosol)
   Genes: WP_000750759.1

15. nicotinamide-nucleotide adenylyltransferase (NMNAT), EC 2.7.7.1, 2.7.7.18
   ATP + H+ + NMN → NAD+ + Diphosphate  (cytosol)
   Genes: SESPA_RS08885 or SESPA_RS12005

16. NMN phosphatase (NMNPH), EC 3.1.3.2
   ADP + H+ + NMN → ATP + N-Ribosylnicotinamide  (cytosol)
   Genes: SESPA_RS08885 or SESPA_RS09180

17. Purine-Nucleoside Phosphorylase (PNP), EC 2.4.2.-, 2.4.2.1
   phosphate + N-Ribosylnicotinamide ⇌ H+ + Nicotinamide + alpha-D-Ribose 1-phosphate  (cytosol)
   Genes: SESPA_RS08835 or (WP_000224870.1 or WP_001119761.1)

18. nicotinamidase (NNAM), EC 3.5.1.19
   H2O + Nicotinamide → Nicotinate + Ammonium  (cytosol)
   Genes: SESPA_RS14885

19. NAD Kinase (NADK), EC 2.7.1.23
   ATP + NAD+ → ADP + H+ + NADP+  (cytosol)
   Genes: SESPA_RS28865 or SESPA_RS21165

20. NAD kinase (dTTP) (NADK2), EC 2.7.1.23
   dTTP + NAD+ → dTDP + H+ + NADP+  (cytosol)
   Genes: SESPA_RS21165 or SESPA_RS28865

21. NADP phosphatase (NADPPPS), EC 3.1.3.-, 3.1.3.1, 3.1.3.2
   H2O + NADP+ → NAD+ + phosphate  (cytosol)
   Genes: WP_000830106.1

22. NAD(P) transhydrogenase (B-specific) (THD1), EC 1.6.1.1
   NAD+ + NADPH ⇌ NADH + NADP+  (cytosol)
   Genes: (WP_001120789.1 or SESPA_RS27775) or SESPA_RS15735 or (WP_000014056.1 or SESPA_RS15740)